# Amino sugar and nucleotide sugar metabolism - Enterobacter cloacae subsp. cloacae ATCC 13047
KEGG pathway enc00520
Organism: Enterobacter cloacae subsp. cloacae ATCC 13047 (Prokaryotes > Bacteria > Enterobacteria > Enterobacter)
Projected from a reference pathway through KEGG orthologs, so not all of it need apply to this organism.
Class: Metabolism > Glycan biosynthesis and metabolism

UDP-MurNAc biosynthesis, Fru-6P => UDP-MurNAc (module M00995, complete in this genome):
1. D-Fructose 6-phosphate => D-Glucosamine 6-phosphate. L-Glutamine + D-Fructose 6-phosphate <=> L-Glutamate + D-Glucosamine 6-phosphate (R00768, EC 2.6.1.16). Catalysed by glutamine---fructose-6-phosphate transaminase (isomerizing): glmS (ECL_05152).
2. D-Glucosamine 6-phosphate <=> alpha-D-Glucosamine 1-phosphate. alpha-D-Glucosamine 1-phosphate <=> D-Glucosamine 6-phosphate (R02060, EC 5.4.2.10). Catalysed by phosphoglucosamine mutase: ECL_03815, glmM (ECL_04555).
3. alpha-D-Glucosamine 1-phosphate => N-Acetyl-alpha-D-glucosamine 1-phosphate. Acetyl-CoA + alpha-D-Glucosamine 1-phosphate <=> CoA + N-Acetyl-alpha-D-glucosamine 1-phosphate (R05332, EC 2.3.1.157). Catalysed by bifunctional UDP-N-acetylglucosamine pyrophosphorylase / glucosamine-1-phosphate N-acetyltransferase: glmU (ECL_05151).
4. N-Acetyl-alpha-D-glucosamine 1-phosphate => UDP-N-acetyl-alpha-D-glucosamine. UTP + N-Acetyl-alpha-D-glucosamine 1-phosphate <=> Diphosphate + UDP-N-acetyl-alpha-D-glucosamine (R00416, EC 2.7.7.23). Catalysed by bifunctional UDP-N-acetylglucosamine pyrophosphorylase / glucosamine-1-phosphate N-acetyltransferase: glmU.
5. UDP-N-acetyl-alpha-D-glucosamine => UDP-N-acetyl-3-(1-carboxyvinyl)-D-glucosamine. Phosphoenolpyruvate + UDP-N-acetyl-alpha-D-glucosamine <=> UDP-N-acetyl-3-(1-carboxyvinyl)-D-glucosamine + Orthophosphate (R00660, EC 2.5.1.7). Catalysed by UDP-N-acetylglucosamine 1-carboxyvinyltransferase: ECL_04571.
6. UDP-N-acetyl-3-(1-carboxyvinyl)-D-glucosamine => UDP-N-acetylmuramate. UDP-N-acetylmuramate + NAD+ <=> UDP-N-acetyl-3-(1-carboxyvinyl)-D-glucosamine + NADH + H+ (R03191, EC 1.3.1.98). Catalysed by UDP-N-acetylmuramate dehydrogenase: ECL_04946. Alternatively: UDP-N-acetylmuramate + NADP+ <=> UDP-N-acetyl-3-(1-carboxyvinyl)-D-glucosamine + NADPH + H+ (R03192, EC 1.3.1.98). Catalysed by UDP-N-acetylmuramate dehydrogenase: ECL_04946.

UDP-Glc biosynthesis, Glc => UDP-Glc (module M00549, complete in this genome):
1. alpha-D-Glucose => alpha-D-Glucose 6-phosphate. ATP + alpha-D-Glucose <=> ADP + alpha-D-Glucose 6-phosphate (R01786, EC 2.7.1.2). Catalysed by glucokinase: ECL_03726.
2. alpha-D-Glucose 6-phosphate <=> D-Glucose 1-phosphate. D-Glucose 1-phosphate <=> alpha-D-Glucose 6-phosphate (R00959, EC 5.4.2.2). Catalysed by phosphoglucomutase: ECL_03027.
3. D-Glucose 1-phosphate <=> UDP-glucose. UTP + D-Glucose 1-phosphate <=> Diphosphate + UDP-glucose (R00289, EC 2.7.7.9). Catalysed by UTP--glucose-1-phosphate uridylyltransferase: ECL_01632, galF (ECL_03365).

GDP-Man biosynthesis, Fru-6P => GDP-Man (module M01000, complete in this genome):
1. D-Fructose 6-phosphate <=> D-Mannose 6-phosphate. D-Mannose 6-phosphate <=> D-Fructose 6-phosphate (R00772, EC 5.3.1.8). Catalysed by mannose-6-phosphate isomerase: ECL_02275.
2. D-Mannose 6-phosphate <=> D-Mannose 1-phosphate (R01818, EC 5.4.2.8). Catalysed by phosphomannomutase: ECL_03371.
3. D-Mannose 1-phosphate <=> GDP-mannose. GTP + D-Mannose 1-phosphate <=> Diphosphate + GDP-mannose (R00885, EC 2.7.7.13). Catalysed by mannose-1-phosphate guanylyltransferase: manB (ECL_03372).

UDP-Gal biosynthesis, Gal => UDP-Gal (module M00554, complete in this genome):
1. alpha-D-Galactose => alpha-D-Galactose 1-phosphate. ATP + alpha-D-Galactose <=> ADP + alpha-D-Galactose 1-phosphate (R01092, EC 2.7.1.6). Catalysed by galactokinase: ECL_02980.
2. alpha-D-Galactose 1-phosphate <=> UDP-alpha-D-galactose. UDP-glucose + alpha-D-Galactose 1-phosphate <=> D-Glucose 1-phosphate + UDP-alpha-D-galactose (R00955, EC 2.7.7.12). Catalysed by UDPglucose--hexose-1-phosphate uridylyltransferase: ECL_02979.

UDP-GlcA/GalA biosynthesis, UDP-Glc => UDP-GlcA => UDP-GalA (module M00999, complete in this genome):
1. UDP-glucose => UDP-glucuronate. UDP-glucose + H2O + 2 NAD+ <=> UDP-glucuronate + 2 NADH + 2 H+ (R00286, EC 1.1.1.22). Catalysed by UDPglucose 6-dehydrogenase: ECL_03349.
2. UDP-glucuronate <=> UDP-D-galacturonate (R01385, EC 5.1.3.6). Catalysed by UDP-glucuronate 4-epimerase: ECL_03348.

UDP-Galf biosynthesis, UDP-Glc => UDP-Galf (module M01004, complete in this genome):
1. UDP-glucose <=> UDP-alpha-D-galactose (R00291, EC 5.1.3.2). Catalysed by UDP-glucose 4-epimerase: ECL_02978.
2. UDP-alpha-D-galactose <=> UDP-alpha-D-galactofuranose (R00505, EC 5.4.99.9). Catalysed by UDP-galactopyranose mutase: glf (ECL_03354).

Further reactions:
- 1,6-Anhydro-N-acetyl-beta-muramate => N-Acetylmuramic acid 6-phosphate. ATP + 1,6-Anhydro-N-acetyl-beta-muramate + H2O <=> ADP + N-Acetylmuramic acid 6-phosphate (R12755, EC 2.7.1.170). Catalysed by anhydro-N-acetylmuramic acid kinase: ECL_02319.
- N-Acetyl-D-glucosamine => N-Acetyl-D-glucosamine 6-phosphate. ATP + N-Acetyl-D-glucosamine <=> ADP + N-Acetyl-D-glucosamine 6-phosphate (R01201, EC 2.7.1.59). Catalysed by N-acetylglucosamine kinase: ECL_02517.
- D-Glucosamine 6-phosphate => D-Fructose 6-phosphate. D-Glucosamine 6-phosphate + H2O <=> D-Fructose 6-phosphate + Ammonia (R00765, EC 3.5.99.6). Catalysed by glucosamine-6-phosphate deaminase: nagB (ECL_03037).
- UDP-N-acetyl-alpha-D-glucosamine <=> UDP-N-acetyl-D-mannosamine (R00420, EC 5.1.3.14). Catalysed by UDP-N-acetylglucosamine 2-epimerase (non-hydrolysing): wecB (ECL_04999).
- Chitin => N-Acetyl-D-glucosamine. Chitin + H2O <=> N-Acetyl-D-glucosamine + Chitin (R01206, EC 3.2.1.14). Catalysed by chitinase: ECL_02467, ECL_02787.
- N-Acetyl-D-mannosamine 6-phosphate <=> N-Acetyl-D-glucosamine 6-phosphate. N-Acetyl-D-glucosamine 6-phosphate <=> N-Acetyl-D-mannosamine 6-phosphate (R02087, EC 5.1.3.9). Catalysed by N-acylglucosamine-6-phosphate 2-epimerase: nanE (ECL_04109).
- N-Acetyl-D-glucosamine 6-phosphate => D-Glucosamine 6-phosphate. N-Acetyl-D-glucosamine 6-phosphate + H2O <=> D-Glucosamine 6-phosphate + Acetate (R02059, EC 3.5.1.25). Catalysed by N-acetylglucosamine-6-phosphate deacetylase: ECL_03038.
- N-Acetyl-D-glucosamine => N-Acetyl-D-glucosamine 6-phosphate. Protein N(pi)-phospho-L-histidine + N-Acetyl-D-glucosamine <=> Protein histidine + N-Acetyl-D-glucosamine 6-phosphate (R05199, EC 2.7.1.193). Catalysed by sugar PTS system EIIA component: ECL_03747; N-acetylglucosamine PTS system EIICBA or EIICB component: ECL_03036.
- Chitin => Chitobiose. Chitin + H2O <=> Chitobiose + Chitin (R02334, EC 3.2.1.14). Catalysed by chitinase: ECL_02467, ECL_02787.
- Chitobiose => N-Acetyl-D-glucosamine. Chitobiose + H2O <=> 2 N-Acetyl-D-glucosamine (R00022, EC 3.2.1.52). Catalysed by beta-N-acetylhexosaminidase: ECL_02529; hexosaminidase: ECL_00661.
- N-Acetylmuramic acid 6-phosphate <=> N-Acetyl-D-glucosamine 6-phosphate. (R)-Lactate + N-Acetyl-D-glucosamine 6-phosphate <=> N-Acetylmuramic acid 6-phosphate + H2O (R08555, EC 4.2.1.126). Catalysed by N-acetylmuramic acid 6-phosphate etherase: ECL_03246, ECL_03899.
- N-Acetylmuramate => N-Acetylmuramic acid 6-phosphate. N-Acetylmuramate + Protein N(pi)-phospho-L-histidine <=> N-Acetylmuramic acid 6-phosphate + Protein histidine (R08559, EC 2.7.1.192). Catalysed by sugar PTS system EIIA component: ECL_03747.
- alpha-D-Glucose 6-phosphate <=> beta-D-Fructose 6-phosphate (R02740, EC 5.3.1.9). Catalysed by glucose-6-phosphate isomerase: ECL_00277.
- alpha-D-Glucose 6-phosphate <=> D-Fructose 6-phosphate (R13199, EC 5.3.1.9). Catalysed by glucose-6-phosphate isomerase: ECL_00277.
- D-Glucose 1-phosphate <=> ADP-glucose. ATP + D-Glucose 1-phosphate <=> Diphosphate + ADP-glucose (R00948, EC 2.7.7.27). Catalysed by glucose-1-phosphate adenylyltransferase: ECL_04792.
- D-Glucose 1-phosphate => dTDP-glucose. dTTP + D-Glucose 1-phosphate <=> Diphosphate + dTDP-glucose (R02328, EC 2.7.7.24). Catalysed by glucose-1-phosphate thymidylyltransferase: rfbA (ECL_03350).
- 1,4-beta-D-Xylan => D-Xylose. D-Xylose + 1,4-beta-D-Xylan <=> 1,4-beta-D-Xylan + H2O (R01433, EC 3.2.1.37). Catalysed by xylan 1,4-beta-xylosidase: ECL_00676.
- UDP-L-arabinose <=> UDP-L-arabinofuranose (R09009, EC 5.4.99.9). Catalysed by UDP-galactopyranose mutase: glf.
- D-Mannose => D-Mannose 6-phosphate. Protein N(pi)-phospho-L-histidine + D-Mannose <=> Protein histidine + D-Mannose 6-phosphate (R02630, EC 2.7.1.191). Catalysed by mannose PTS system EIIAB component: ECL_01487; mannose PTS system EIIC component: ECL_01486; mannose PTS system EIID component: ECL_01485.
- D-Fructose => D-Fructose 6-phosphate. ATP + D-Fructose <=> ADP + D-Fructose 6-phosphate (R00760, EC 2.7.1.4). Catalysed by fructokinase: ECL_01151, ECL_01929.
- D-Glucose => alpha-D-Glucose 6-phosphate. Protein N(pi)-phospho-L-histidine + D-Glucose <=> Protein histidine + alpha-D-Glucose 6-phosphate (R02738, EC 2.7.1.199). Catalysed by sugar PTS system EIIA component: ECL_03747; glucose PTS system EIICB or EIICBA component: ECL_02535; maltose/glucose PTS system EIICB component: ECL_02278, ECL_02298, ECL_03867, ECL_04110; glucose PTS system EIICBA or EIICB component: ECL_01275.
- N-Acetyl-D-galactosamine => N-Acetyl-D-galactosamine 6-phosphate. N-Acetyl-D-galactosamine + Protein N(pi)-phospho-L-histidine <=> N-Acetyl-D-galactosamine 6-phosphate + Protein histidine (R08366, EC 2.7.1.-). Catalysed by N-acetylgalactosamine PTS system EIIA component: ECL_04523; N-acetylgalactosamine PTS system EIIB component: ECL_04520; N-acetylgalactosamine PTS system EIIC component: ECL_04521; N-acetylgalactosamine PTS system EIID component: ECL_04522.
- N-Acetyl-D-galactosamine 6-phosphate => D-Galactosamine 6-phosphate. N-Acetyl-D-galactosamine 6-phosphate + H2O <=> D-Galactosamine 6-phosphate + Acetate (R05168, EC 3.5.1.-). Catalysed by N-acetylgalactosamine-6-phosphate deacetylase: ECL_04524.
- D-Galactosamine => D-Galactosamine 6-phosphate. D-Galactosamine + Protein N(pi)-phospho-L-histidine <=> D-Galactosamine 6-phosphate + Protein histidine (R08367, EC 2.7.1.-). Catalysed by N-acetylgalactosamine PTS system EIIA component: ECL_04523.

Modules complete in this genome:
- UDP-Glc biosynthesis, Glc => UDP-Glc (M00549)
- UDP-Gal biosynthesis, Gal => UDP-Gal (M00554)
- UDP-GlcNAc biosynthesis, prokaryotes, Fru-6P => UDP-GlcNAc (M00909)
- UDP-MurNAc biosynthesis, Fru-6P => UDP-MurNAc (M00995)
- UDP-GlcA/GalA biosynthesis, UDP-Glc => UDP-GlcA => UDP-GalA (M00999)
- UDP-Galf biosynthesis, UDP-Glc => UDP-Galf (M01004)
- GDP-Man biosynthesis, Fru-6P => GDP-Man (M01000)
